One subsystem of AGORA2 Bacillus cereus BDRD ST24, a genome-scale metabolic model of Bacillus cereus BDRD ST24, version 2.01: 10 reactions and 29 genes.

1. L-arabinitol:NADP oxidoreductase, EC 1.1.1.21
   L-arabinitol + NADP+ <-> L-arabinose + H+ + NADPH  (cytosol)
   Genes: BCERE0012_RS15675 or BCERE0012_RS24550 or BCERE0012_RS00950 or BCERE0012_RS19610

2. L-arabinose isomerase, EC 5.3.1.4
   L-arabinose <-> L-Ribulose  (cytosol)
   Genes: BCERE0012_RS25300 or BCERE0012_RS15300 or BCERE0012_RS14080 or BCERE0012_RS28355 or WP_000138676.1 or BCERE0012_RS25510

3. D ribose aldose ketose isomerase
   D-ribose <-> D-ribulose  (cytosol)
   Genes: BCERE0012_RS05940

4. L-Galactono-1,4-lactone:oxygen 3-oxidoreductase
   L-Galactono-1,4-lactone + O2 <-> L-ascorbate + Hydrogen peroxide + H+  (cytosol)
   Genes: WP_001228071.1 or WP_000860353.1

5. D-Galactono-1,4-lactone hydroxyacylhydrolase
   gamma-D-Galactonolactone + H2O <-> D-Galactonate + H+  (cytosol)
   Genes: WP_001254073.1

6. ATP:D-galacturonate 1-phosphotransferase
   ATP + D-Galacturonate <-> ADP + D-Galacturonate 1-phosphate  (cytosol)
   Genes: BCERE0012_RS14550 or WP_001080561.1 or WP_000106113.1 or BCERE0012_RS14200 or WP_000537078.1

7. L-ribulose-5-phosphate 3-epimerase, EC 5.1.3.22, 5.-.-.-
   L-Ribulose 5-phosphate <-> L-Xylulose 5-phosphate  (cytosol)
   Genes: 526974.3.4397_38.peg

8. UDP galactose:undecaprenyl-phosphate galactose phosphotransferase
   Undecaprenyl phosphate + UDP-D-galactose(2-) <-> alpha-D-Galactosyl-diphosphoundecaprenol + UMP  (cytosol)
   Genes: BCERE0012_RS25460 or BCERE0012_RS07660

9. UDPglucoseNAD+ oxidoreductase, EC 1.1.1.22
   H2O + 2 NAD+ + UDPglucose <-> 3 H+ + 2 NADH + UDP-D-glucuronate  (cytosol)
   Genes: WP_000704936.1 or BCERE0012_RS24995 or BCERE0012_RS02230 or BCERE0012_RS25490 or WP_000686366.1

10. xylose isomerase, EC 5.3.1.5
   aldehydo-D-xylose <-> D-xylulose  (cytosol)
   Genes: BCERE0012_RS23580 or WP_000103654.1

Genes: BCERE0012_RS15675, BCERE0012_RS24550, BCERE0012_RS00950, BCERE0012_RS19610, BCERE0012_RS25300, BCERE0012_RS15300, BCERE0012_RS14080, BCERE0012_RS28355, WP_000138676.1, BCERE0012_RS25510, BCERE0012_RS05940, WP_001228071.1, WP_000860353.1, WP_001254073.1, BCERE0012_RS14550, WP_001080561.1, WP_000106113.1, BCERE0012_RS14200, WP_000537078.1, 526974.3.4397_38.peg, BCERE0012_RS25460, BCERE0012_RS07660, WP_000704936.1, BCERE0012_RS24995, BCERE0012_RS02230, BCERE0012_RS25490, WP_000686366.1, BCERE0012_RS23580, WP_000103654.1

Subsystem: Pentose and glucuronate interconversions